blankName (saracardoso/Metabolic_Models): Cysteine and methionine metabolism
Organism: Homo sapiens
40 reactions and 39 genes.

reaction | equation | compartment | EC | gene rule | PMID
MAR03877 | H2O + SAH => adenosine + homocysteine | cytosol | 3.3.1.1 | AHCY or AHCYL2 or AHCYL1 | 8093102
MAR03879 | homocysteine + serine => H2O + L-cystathionine | cytosol | 4.2.1.22 | CBS | 681363
MAR03881 | H2O + L-cystathionine => 2-oxobutyrate + cysteine + H+ + NH3 | cytosol | 4.4.1.1 | CTH | 10212249, 629532
MAR03912 | AKG + cysteine <=> glutamate + mercaptopyruvate | cytosol | 2.6.1.1, 2.6.1.3 | GOT1 or GOT2 | 7426616, 7719646
MAR05391 | 4-methylthio-2-oxobutanoic acid + glutamate => AKG + methionine | cytosol | 2.6.1.5 | TAT | -
MAR08066 | 3-sulfopyruvate + glutamate <=> AKG + L-cysteate | cytosol | 2.6.1.1, 2.6.1.3 | GOT1 or GOT2 | -
MAR03875 | ATP + H2O + methionine => Pi + PPi + SAM | cytosol | 2.5.1.6 | MAT2B or MAT1A or MAT2A | 7213623
MAR03919 | H2O + N-acetylmethionine <=> acetate + methionine | cytosol | 3.5.1.14 | ABHD14A-ACY1 or ACY1 | 9518469
MAR05390 | H2O + methionine + O2 => 4-methylthio-2-oxobutanoic acid + H+ + H2O2 + NH3 | cytosol | 1.4.3.2 | IL4I1 | -
Methionine Transaminase | methionine + pyruvate <=> alanine + 4-Methyl-Thio-Oxo-Butyrate | cytosol | 3.1.1.3 | - | 1770796, 3689352, 7848263, 619045
Methionine Decarboxylase | H+ + 4-Methyl-Thio-Oxo-Butyrate => CO2 + 3-Methyl-Thio-Propionate | cytosol | 3.1.1.3 | - | 100496, 619045
MAR03928 | H+ + mercaptopyruvate + sulfite => H2S2O3 + pyruvate | cytosol | 2.8.1.2 | MPST or TST | 1953758, 851908
L-Cysteine L-Homocysteine-Lyase (Deaminating) | cysteine + H2O <=> H+ + H2S + NH4+ + pyruvate | cytosol | 4.4.1.1 | CTH | 10212249, 629532
MAR04323 | H+ + H2S + serine => cysteine + H2O | cytosol | 4.2.1.22 | CBS | 681363
MAR03995 | cystine + H+ + NADPH <=> 2 cysteine + NADP+ | cytosol | 1.8.1.9 | ATG9B or TXNRD2 or TXNRD3 or TXNRD1 | 18042542
MAR03996 | cystine + H+ + NADH <=> 2 cysteine + NAD+ | cytosol | 1.8.1.6 | - | -
MAR04302 | cysteine + H2O => 2 H+ + H2S + NH3 + pyruvate | cytosol | 4.4.1.1, 4.4.1.8 | CTH | 10212249, 629532
MAR08682 | cystine + 2 GSH <=> 2 cysteine + GSSG | cytosol | - | - | -
MAR08685 | 3-mercaptolactate + cysteine + NAD+ => 3-mercaptolactate-cysteine-disulfide + H+ + NADH | cytosol | - | - | -
Formation of Sulfocysteine | cysteine + H+ + sulfite <=> S-Sulfo-L-Cysteine | cytosol | - | - | 2621485
Formation of Homocystine | 2 GSH + L-Homocystine <=> GSSG + 2 homocysteine | cytosol | - | - | 6808450, 24302617
MAR03917 | 5-methyl-THF + homocysteine => H+ + methionine + THF | cytosol | 2.1.1.13 | MTR | 7961628, 9013615
MAR03920 | H2O + homocysteine-thiolactone <=> H+ + homocysteine | cytosol | 3.1.1.2 | PON1 or PON3 or PON2 | 12234471, 11226414
MAR06515 | mercaptopyruvate + sulfite => pyruvate + thiosulfate | cytosol | 2.8.1.2 | MPST or TST | -
MAR06518 | hydrogen-cyanide + mercaptopyruvate => H+ + pyruvate + thiocyanate | cytosol | 2.8.1.2 | MPST or TST | -
MAR06519 | 3-mercaptolactate + NAD+ <=> H+ + mercaptopyruvate + NADH | cytosol | 1.1.1.27 | LDHB or UEVLD or LDHC or LDHAL6A or LDHAL6B | -
MAR05381 | PAPS + thioredoxin => 2 H+ + oxidized thioredoxin + PAP + sulfite | cytosol | - | SULT1A3 | -
MAR05385 | methylthioribose-1p => S-methyl-5-thio-D-ribulose-1-phosphate | cytosol | 5.3.1.23 | MRI1 | -
MAR05386 | S-methyl-5-thio-D-ribulose-1-phosphate => 2,3-diketo-5-methylthiopentyl-1-phosphate + H2O | cytosol | 4.2.1.109 | APIP | -
Acireductone Synthase | 2,3-diketo-5-methylthiopentyl-1-phosphate + H2O => 1,2-dihydroxy-5-(methylthio)pent-1-en-3-one + Pi | cytosol | 3.1.3.77 | ENOPH1 | 21749716
Acireductone Dixoygenase 1 | 1,2-dihydroxy-5-(methylthio)pent-1-en-3-one + O2 => 4-methylthio-2-oxobutanoic acid + formate + 2 H+ | cytosol | 1.13.11.54 | ADI1 | 21749716
MAR05418 | CoA + H+ + N-acetylmethionine <=> acetyl-CoA + methionine | mitochondria | 2.3.1.1 | NAGS | 12594532, 12459178
MAR05419 | CoA + H+ + N-acetyl-L-cysteine <=> acetyl-CoA + cysteine | mitochondria | 2.3.1.1 | NAGS | 8898873, 7126172
MAR06520 | hydrogen-cyanide + thiosulfate <=> H+ + sulfite + thiocyanate | mitochondria | 2.8.1.1 | MPST or TST | 1953758, 9070219
MAR04189 | H2O + O2 + sulfite => H2O2 + sulfate | mitochondria | 1.8.3.1 | SUOX | 12763039, 16475804, 17459792
MAR08062 | dehydroalanine + NADPH + PAPS => L-cysteate + NADP+ + PAP | cytosol | - | SULT1A3 | -
MAR08068 | (S)-3-sulfolactate + NAD+ <=> 3-sulfopyruvate + H+ + NADH | cytosol | 1.1.1.37 | MDH1 or MDH1B | -
MAR08069 | (S)-3-sulfolactate + NAD+ <=> 3-sulfopyruvate + H+ + NADH | mitochondria | 1.1.1.37 | MDH2 | -
MAR08067 | 3-sulfopyruvate + glutamate <=> AKG + L-cysteate | mitochondria | 2.6.1.1, 2.6.1.3 | GOT2 | -
Hypotaurine Oxidase, Extracellular | O2 + 2 hypotaurine => 2 taurine | extracellular | - | - | -